Cardiolipin Biosynthesis CL(15:0/a-15:0/17:0/22:0) (SMP0222346)

Organism: Homo sapiens
Category: Metabolite Pathway / Metabolic

Reactions among these elements:
1. Dihydroxyacetone phosphate + NADH => Glycerol 3-phosphate + NAD; catalyst: Glycerol-3-phosphate dehydrogenase [NAD(+)], cytoplasmic (GPD1)
2. CDP-DG(15:0/15:0) + Glycerol 3-phosphate => PGP(15:0/15:0) + Cytidine monophosphate; catalyst: CDP-diacylglycerol--glycerol-3-phosphate 3-phosphatidyltransferase, mitochondrial

Proteins:
Glycerol-3-phosphate dehydrogenase [NAD(+)], cytoplasmic (GPD1, P21695); 1-Acyl-sn-glycerol-3-phosphate acyltransferase epsilon (AGPAT5, Q9NUQ2); Phosphatidate cytidylyltransferase 2 (CDS2, O95674); CDP-diacylglycerol--glycerol-3-phosphate 3-phosphatidyltransferase, mitochondrial (PGS1, Q32NB8); Phosphatidylglycerophosphatase and protein-tyrosine phosphatase 1 (PTPMT1, Q8WUK0); Cardiolipin synthase (CRLS1, Q9UJA2); Glycerol-3-phosphate acyltransferase

Genes in the diagram:
GPAM

Metabolites:
CDP-DG(15:0/15:0); Coenzyme A; Cytidine monophosphate; Cytidine triphosphate; Dihydroxyacetone phosphate; Glycerol 3-phosphate; Hydrogen Ion; LysoPA(15:0/0:0); NAD; NADH; Oleoyl-CoA; PA(15:0/15:0); PG(16:0/16:0); PGP(15:0/15:0); Phosphate; Pyrophosphate; Tetradecanoyl-CoA ; Water

Summary:
Cardiolipin (CL) is an important component of the inner mitochondrial membrane where it constitutes about 20% of the total lipid composition. It is essential for the optimal function of numerous enzymes that are involved in mitochondrial energy metabolism (Wikipedia). Cardiolipin biosynthesis occurs mainly in the mitochondria, but there also exists an alternative synthesis route for CDP-diacylglycerol that takes place in the endoplasmic reticulum. This second route may supplement this pathway. All membrane-localized enzymes are coloured dark green in the image. First, dihydroxyacetone phosphate (or glycerone phosphate) from glycolysis is used by the cytosolic enzyme glycerol-3-phosphate dehydrogenase [NAD(+)] to synthesize sn-glycerol 3-phosphate. Second, the mitochondrial outer membrane enzyme glycerol-3-phosphate acyltransferase esterifies an acyl-group to the sn-1 position of sn-glycerol 3-phosphate to form 1-acyl-sn-glycerol 3-phosphate (lysophosphatidic acid or LPA). Third, the enzyme 1-acyl-sn-glycerol-3-phosphate acyltransferase converts LPA into phosphatidic acid (PA or 1,2-diacyl-sn-glycerol 3-phosphate) by esterifying an acyl-group to the sn-2 position of the glycerol backbone. PA is then transferred to the inner mitochondrial membrane to continue cardiolipin synthesis. Fourth, magnesium-dependent phosphatidate cytidylyltransferase catalyzes the conversion of PA into CDP-diacylglycerol. Fifth, CDP-diacylglycerol--glycerol-3-phosphate 3-phosphatidyltransferase synthesizes phosphatidylglycerophosphate (PGP). Sixth, phosphatidylglycerophosphatase and protein-tyrosine phosphatase dephosphorylates PGP to form phosphatidylglycerol (PG). Last, cardiolipin synthase catalyzes the synthesis of cardiolipin by transferring a phosphatidyl group from a second CDP-diacylglycerol to PG. It requires a divalent metal cation cofactor.

References:
PMID 16678169, PMID 21173190, PMID 22409430, PMID 18238778, PMID 16460752, PMID 24549054, PMID 7772607, PMID 14702039, PMID 17974005